Methionine Metabolism in an organism or community that the file does not name
Subsystem of NL_bin_23_pep (JianfengLiu1/Biohydrogen_GEMs_iMeta), a genome-scale metabolic model of an organism or community that the file does not name. It holds 6 reactions and 2 genes.
The model file names no subsystems; reactions are grouped by the subsystem or pathway that their identifiers have in BiGG, VMH, KEGG or MetaCyc, so a group may be only a fragment of its pathway.

1. Cytosine 5 methyltransferase, EC 2.1.1.37
   S-Adenosyl-L-methionine + Cytosine <-> 5-Methylcytosine + S-Adenosyl-L-homocysteine + H+  (cytosol)

2. Methionine adenosyltransferase, EC 2.5.1.6
   ATP + H2O + L-Methionine -> S-Adenosyl-L-methionine + Phosphate + Diphosphate  (cytosol)
   Genes: NL_bin_23_GM000874

3. Methionine oxidation (spontaneous)
   Hydrogen peroxide + L-Methionine -> H2O + L-Methionine Sulfoxide  (cytosol)
   Genes: none (spontaneous)

4. L-methionine-S-oxide reductase, EC 1.8.4.13, 1.8.4.14
   L-Methionine Sulfoxide + Reduced thioredoxin -> H2O + L-Methionine + Oxidized thioredoxin  (cytosol)
   Genes: NL_bin_23_GM001255

5. Methionine oxidation 2 (spontaneous)
   Hydrogen peroxide + L-Methionine -> H2O + L-methionine-R-sulfoxide  (cytosol)
   Genes: none (spontaneous)

6. L-methionine-R-sulfoxide reductase, EC 1.8.4.14
   L-methionine-R-sulfoxide + Reduced thioredoxin -> H2O + L-Methionine + Oxidized thioredoxin  (cytosol)
   Genes: NL_bin_23_GM001255